AGORA2 Escherichia coli KTE221: Transport, periplasmatic (part 4 of 6)
Organism: Escherichia coli KTE221
1160 reactions.

579. glycine betaine diffusion extracellular to periplasm
   glycine betaine [extracellular space] ⇌ glycine betaine [periplasm]

580. Glycine betaine transport via ABC system, periplasmatic
   ATP [cytosol] + glycine betaine [periplasm] + Water [cytosol] → ADP [cytosol] + glycine betaine [cytosol] + proton [cytosol] + hydrogenphosphate [cytosol]

581. Glycine betaine transport via proton symport, reversible, periplasmatic
   glycine betaine [periplasm] + proton [periplasm] ⇌ glycine betaine [cytosol] + proton [cytosol]

582. Glycerol 3-phosphate diffusion extracellular to periplasm
   Glycerol 3-phosphate [extracellular space] ⇌ Glycerol 3-phosphate [periplasm]

583. sn-Glycerol 3-phosphate transport via ABC system, periplasmatic, EC 3.6.3.20
   ATP [cytosol] + Glycerol 3-phosphate [periplasm] + Water [cytosol] → ADP [cytosol] + Glycerol 3-phosphate [cytosol] + proton [cytosol] + hydrogenphosphate [cytosol]

584. glycerol-3-phosphate transport in via proton symport irreversible, periplasmatic
   Glycerol 3-phosphate [periplasm] + proton [periplasm] → Glycerol 3-phosphate [cytosol] + proton [cytosol]

585. glycolate diffusion extracellular to periplasm
   glycolate [extracellular space] ⇌ glycolate [periplasm]

586. glycolate transport via proton symport, reversible, periplasmatic
   glycolate [periplasm] + proton [periplasm] ⇌ glycolate [cytosol] + proton [cytosol]

587. Gly-Cys diffusion extracellular to periplasm
   Gly-Cys [extracellular space] ⇌ Gly-Cys [periplasm]

588. Gly-Cys ABC transporter, periplasmatic
   ATP [cytosol] + Gly-Cys [periplasm] + Water [cytosol] → ADP [cytosol] + Gly-Cys [cytosol] + proton [cytosol] + hydrogenphosphate [cytosol]

589. Glycerol diffusion extracellular to periplasm
   Glycerol [extracellular space] ⇌ Glycerol [periplasm]

590. Glycerol Transport via Channel, periplasmatic
   Glycerol [cytosol] ⇌ Glycerol [periplasm]

591. Glycyl-L-glutamine diffusion extracellular to periplasm
   Glycyl-L-glutamine [extracellular space] ⇌ Glycyl-L-glutamine [periplasm]

592. Glycyl-L-glutamine transport via ABC system, periplasmatic
   ATP [cytosol] + Glycyl-L-glutamine [periplasm] + Water [cytosol] → ADP [cytosol] + Glycyl-L-glutamine [cytosol] + proton [cytosol] + hydrogenphosphate [cytosol]

593. Glycyl-L-glutamate diffusion extracellular to periplasm
   Glycyl-L-glutamate [extracellular space] ⇌ Glycyl-L-glutamate [periplasm]

594. Glycyl-L-glutamate transport via ABC system, periplasmatic
   ATP [cytosol] + Glycyl-L-glutamate [periplasm] + Water [cytosol] → ADP [cytosol] + Glycyl-L-glutamate [cytosol] + proton [cytosol] + hydrogenphosphate [cytosol]

595. Glycylleucine diffusion extracellular to periplasm
   Glycylleucine [extracellular space] ⇌ Glycylleucine [periplasm]

596. Transport of Glycylleucine by the Apical Pept1 Amino Acid Transporters, periplasmatic
   Glycylleucine [periplasm] + proton [periplasm] → Glycylleucine [cytosol] + proton [cytosol]

597. Glycyl-L-methionine diffusion extracellular to periplasm
   Glycyl-L-methionine [extracellular space] ⇌ Glycyl-L-methionine [periplasm]

598. Glycyl-L-methionine transport via ABC system, periplasmatic
   ATP [cytosol] + Glycyl-L-methionine [periplasm] + Water [cytosol] → ADP [cytosol] + Glycyl-L-methionine [cytosol] + proton [cytosol] + hydrogenphosphate [cytosol]

599. Glycylphenylalanine diffusion extracellular to periplasm
   Glycylphenylalanine [extracellular space] ⇌ Glycylphenylalanine [periplasm]

600. Glycyl-L-phenylalanine transport via ABC system, periplasmatic
   ATP [cytosol] + Glycylphenylalanine [periplasm] + Water [cytosol] → ADP [cytosol] + Glycylphenylalanine [cytosol] + proton [cytosol] + hydrogenphosphate [cytosol]

601. Glycylproline diffusion extracellular to periplasm
   Glycylproline [extracellular space] ⇌ Glycylproline [periplasm]

602. Glycyl-L-proline transport via ABC system, periplasmatic
   ATP [cytosol] + Glycylproline [periplasm] + Water [cytosol] → ADP [cytosol] + Glycylproline [cytosol] + proton [cytosol] + hydrogenphosphate [cytosol]

603. Glycyl-L-tyrosine diffusion extracellular to periplasm
   Glycyl-L-tyrosine [extracellular space] ⇌ Glycyl-L-tyrosine [periplasm]

604. Glycyl-L-tyrosine transport via ABC system, periplasmatic
   ATP [cytosol] + Glycyl-L-tyrosine [periplasm] + Water [cytosol] → ADP [cytosol] + Glycyl-L-tyrosine [cytosol] + proton [cytosol] + hydrogenphosphate [cytosol]

605. Glycine diffusion extracellular to periplasm
   Glycine [extracellular space] ⇌ Glycine [periplasm]

606. Glycine Reversible Transport via Proton Symport, periplasmatic
   Glycine [periplasm] + proton [periplasm] ⇌ Glycine [cytosol] + proton [cytosol]

607. Gemfibrozil 1-O-Beta-Glucuronide diffusion extracellular to periplasm
   Gemfibrozil 1-O-Beta-Glucuronide [extracellular space] ⇌ Gemfibrozil 1-O-Beta-Glucuronide [periplasm]

608. Glucuronate transport in via proton symport Gemfibrozil 1-O-Beta-Glucuronide, periplasmatic
   Gemfibrozil 1-O-Beta-Glucuronide [periplasm] + proton [periplasm] → Gemfibrozil 1-O-Beta-Glucuronide [cytosol] + proton [cytosol]

609. M3 Glucuronide diffusion extracellular to periplasm
   M3 Glucuronide [extracellular space] ⇌ M3 Glucuronide [periplasm]

610. Glucuronate transport in via proton symport M3 Glucuronide, periplasmatic
   M3 Glucuronide [periplasm] + proton [periplasm] → M3 Glucuronide [cytosol] + proton [cytosol]

611. beta-glucuronidase reaction product export Gemfibrozil M3 (Benzoic Acid Metabolite), periplasmatic
   Gemfibrozil M3 (Benzoic Acid Metabolite) [cytosol] → Gemfibrozil M3 (Benzoic Acid Metabolite) [periplasm]

612. Gemfibrozil M3 (Benzoic Acid Metabolite) diffusion extracellular to periplasm
   Gemfibrozil M3 (Benzoic Acid Metabolite) [extracellular space] ⇌ Gemfibrozil M3 (Benzoic Acid Metabolite) [periplasm]

613. M2 Glucuronide diffusion extracellular to periplasm
   M2 Glucuronide [extracellular space] ⇌ M2 Glucuronide [periplasm]

614. Glucuronate transport in via proton symport M2 Glucuronide, periplasmatic
   M2 Glucuronide [periplasm] + proton [periplasm] → M2 Glucuronide [cytosol] + proton [cytosol]

615. beta-glucuronidase reaction product export Gemfibrozil M2 (Benzyl Alcohol Metabolite), periplasmatic
   Gemfibrozil M2 (Benzyl Alcohol Metabolite) [cytosol] → Gemfibrozil M2 (Benzyl Alcohol Metabolite) [periplasm]

616. Gemfibrozil M2 (Benzyl Alcohol Metabolite) diffusion extracellular to periplasm
   Gemfibrozil M2 (Benzyl Alcohol Metabolite) [extracellular space] ⇌ Gemfibrozil M2 (Benzyl Alcohol Metabolite) [periplasm]

617. M1 Glucuronide diffusion extracellular to periplasm
   M1 Glucuronide [extracellular space] ⇌ M1 Glucuronide [periplasm]

618. Glucuronate transport in via proton symport M1 Glucuronide, periplasmatic
   M1 Glucuronide [periplasm] + proton [periplasm] → M1 Glucuronide [cytosol] + proton [cytosol]

619. beta-glucuronidase reaction product export Gemfibrozil M1 (4-Ring Hydroxylated Metabolite), periplasmatic
   Gemfibrozil M1 (4-Ring Hydroxylated Metabolite) [cytosol] → Gemfibrozil M1 (4-Ring Hydroxylated Metabolite) [periplasm]

620. Gemfibrozil M1 (4-Ring Hydroxylated Metabolite) diffusion extracellular to periplasm
   Gemfibrozil M1 (4-Ring Hydroxylated Metabolite) [extracellular space] ⇌ Gemfibrozil M1 (4-Ring Hydroxylated Metabolite) [periplasm]

621. beta-glucuronidase reaction product export Gemfibrozil, periplasmatic
   Gemfibrozil [cytosol] → Gemfibrozil [periplasm]

622. Gemfibrozil diffusion extracellular to periplasm
   Gemfibrozil [extracellular space] ⇌ Gemfibrozil [periplasm]

623. Guanosine diffusion extracellular to periplasm
   Guanosine [extracellular space] ⇌ Guanosine [periplasm]

624. Guanosine Transport in via Proton Symport Reversible, periplasmatic
   Guanosine [periplasm] + proton [periplasm] ⇌ Guanosine [cytosol] + proton [cytosol]

625. glucuronide-thiomethyl-acetaminophen conjugate diffusion extracellular to periplasm
   glucuronide-thiomethyl-acetaminophen conjugate [extracellular space] ⇌ glucuronide-thiomethyl-acetaminophen conjugate [periplasm]

626. Glucuronate transport in via proton symport glucuronide-thiomethyl-acetaminophen conjugate, periplasmatic
   glucuronide-thiomethyl-acetaminophen conjugate [periplasm] + proton [periplasm] → glucuronide-thiomethyl-acetaminophen conjugate [cytosol] + proton [cytosol]

627. Water diffusion extracellular to periplasm
   Water [extracellular space] ⇌ Water [periplasm]

628. H2O Transport via Diffusion, periplasmatic
   Water [periplasm] ⇌ Water [cytosol]

629. hydrogen transport, periplasmatic
   Hydrogen [cytosol] ⇌ Hydrogen [periplasm]

630. Hydrogen diffusion extracellular to periplasm
   Hydrogen [extracellular space] ⇌ Hydrogen [periplasm]

631. Hexadecanoate (n-C16:0) diffusion extracellular to periplasm
   Hexadecanoate (n-C16:0) [extracellular space] ⇌ Hexadecanoate (n-C16:0) [periplasm]

632. Hexadecanoate transport via proton symport, periplasmatic
   proton [periplasm] + Hexadecanoate (n-C16:0) [periplasm] → proton [cytosol] + Hexadecanoate (n-C16:0) [cytosol]

633. hexanesulfonate diffusion extracellular to periplasm
   hexanesulfonate [extracellular space] ⇌ hexanesulfonate [periplasm]

634. hexanesulfonate transport via ABC system, periplasmatic
   ATP [cytosol] + Water [cytosol] + hexanesulfonate [periplasm] → ADP [cytosol] + proton [cytosol] + hexanesulfonate [cytosol] + hydrogenphosphate [cytosol]

635. Mercury (Hg+2) ABC transporter, periplasmatic
   ATP [cytosol] + Water [cytosol] + Hg2+ [cytosol] → ADP [cytosol] + proton [cytosol] + Hg2+ [periplasm] + hydrogenphosphate [cytosol]

636. Hg2+ diffusion extracellular to periplasm
   Hg2+ [extracellular space] ⇌ Hg2+ [periplasm]

637. L-histidine diffusion extracellular to periplasm
   L-histidine [extracellular space] ⇌ L-histidine [periplasm]

638. Transport of L-Histidine by Y+ Transporter, periplasmatic
   L-histidine [cytosol] ⇌ L-histidine [periplasm]

639. L-histidine transport via ABC system, periplasmatic, EC 3.6.3.21
   ATP [cytosol] + Water [cytosol] + L-histidine [periplasm] → ADP [cytosol] + proton [cytosol] + L-histidine [cytosol] + hydrogenphosphate [cytosol]

640. L histidine transport in via proton symport, periplasmatic
   proton [periplasm] + L-histidine [periplasm] → proton [cytosol] + L-histidine [cytosol]

641. Hesperetin 3,7-Diglucuronide diffusion extracellular to periplasm
   Hesperetin 3,7-Diglucuronide [extracellular space] ⇌ Hesperetin 3,7-Diglucuronide [periplasm]

642. Glucuronate transport in via proton symport Hesperetin 3 7-Diglucuronide, periplasmatic
   proton [periplasm] + Hesperetin 3,7-Diglucuronide [periplasm] → proton [cytosol] + Hesperetin 3,7-Diglucuronide [cytosol]

643. Hesperetin 3-O-Glucuronide 7-Sulfate diffusion extracellular to periplasm
   Hesperetin 3-O-Glucuronide 7-Sulfate [extracellular space] ⇌ Hesperetin 3-O-Glucuronide 7-Sulfate [periplasm]

644. Glucuronate transport in via proton symport Hesperetin 3-O-Glucuronide 7-Sulfate, periplasmatic
   proton [periplasm] + Hesperetin 3-O-Glucuronide 7-Sulfate [periplasm] → proton [cytosol] + Hesperetin 3-O-Glucuronide 7-Sulfate [cytosol]

645. Hesperetin 3-O-Glucuronide (Aglycone Of Hesperidin) diffusion extracellular to periplasm
   Hesperetin 3-O-Glucuronide (Aglycone Of Hesperidin) [extracellular space] ⇌ Hesperetin 3-O-Glucuronide (Aglycone Of Hesperidin) [periplasm]

646. Glucuronate transport in via proton symport Hesperetin 3-O-Glucuronide (Aglycone Of Hesperidin), periplasmatic
   proton [periplasm] + Hesperetin 3-O-Glucuronide (Aglycone Of Hesperidin) [periplasm] → proton [cytosol] + Hesperetin 3-O-Glucuronide (Aglycone Of Hesperidin) [cytosol]

647. beta-glucuronidase reaction product export Hesperetin 3-O-Glucuronide (Aglycone Of Hesperidin), periplasmatic
   Hesperetin 3-O-Glucuronide (Aglycone Of Hesperidin) [cytosol] → Hesperetin 3-O-Glucuronide (Aglycone Of Hesperidin) [periplasm]

648. beta-glucuronidase reaction product export Hesperetin 3-O-Sulfate, periplasmatic
   Hesperetin 3-O-Sulfate [cytosol] → Hesperetin 3-O-Sulfate [periplasm]

649. Hesperetin 3-O-Sulfate diffusion extracellular to periplasm
   Hesperetin 3-O-Sulfate [extracellular space] ⇌ Hesperetin 3-O-Sulfate [periplasm]

650. Hesperetin 7-O-Glucuronide 3-Sulfate diffusion extracellular to periplasm
   Hesperetin 7-O-Glucuronide 3-Sulfate [extracellular space] ⇌ Hesperetin 7-O-Glucuronide 3-Sulfate [periplasm]

651. Glucuronate transport in via proton symport Hesperetin 7-O-Glucuronide 3-Sulfate, periplasmatic
   proton [periplasm] + Hesperetin 7-O-Glucuronide 3-Sulfate [periplasm] → proton [cytosol] + Hesperetin 7-O-Glucuronide 3-Sulfate [cytosol]

652. Hesperetin 7-O-Glucuronide (Aglycone Of Hesperidin) diffusion extracellular to periplasm
   Hesperetin 7-O-Glucuronide (Aglycone Of Hesperidin) [extracellular space] ⇌ Hesperetin 7-O-Glucuronide (Aglycone Of Hesperidin) [periplasm]

653. Glucuronate transport in via proton symport Hesperetin 7-O-Glucuronide (Aglycone Of Hesperidin), periplasmatic
   proton [periplasm] + Hesperetin 7-O-Glucuronide (Aglycone Of Hesperidin) [periplasm] → proton [cytosol] + Hesperetin 7-O-Glucuronide (Aglycone Of Hesperidin) [cytosol]

654. beta-glucuronidase reaction product export Hesperetin 7-O-Glucuronide (Aglycone Of Hesperidin), periplasmatic
   Hesperetin 7-O-Glucuronide (Aglycone Of Hesperidin) [cytosol] → Hesperetin 7-O-Glucuronide (Aglycone Of Hesperidin) [periplasm]

655. beta-glucuronidase reaction product export Hesperetin 7-O-Sulfate, periplasmatic
   Hesperetin 7-O-Sulfate [cytosol] → Hesperetin 7-O-Sulfate [periplasm]

656. Hesperetin 7-O-Sulfate diffusion extracellular to periplasm
   Hesperetin 7-O-Sulfate [extracellular space] ⇌ Hesperetin 7-O-Sulfate [periplasm]

657. beta-glucuronidase reaction product export Hesperetin, periplasmatic
   Hesperetin [cytosol] → Hesperetin [periplasm]

658. Hesperetin diffusion extracellular to periplasm
   Hesperetin [extracellular space] ⇌ Hesperetin [periplasm]

659. Hypoxanthine diffusion extracellular to periplasm
   Hypoxanthine [extracellular space] ⇌ Hypoxanthine [periplasm]

660. Hypoxanthine transport irreversible, periplasmatic
   Hypoxanthine [periplasm] → Hypoxanthine [cytosol]

661. proton diffusion extracellular to periplasm
   proton [extracellular space] ⇌ proton [periplasm]

662. ibuprofen acyl glucuronide diffusion extracellular to periplasm
   ibuprofen acyl glucuronide [extracellular space] ⇌ ibuprofen acyl glucuronide [periplasm]

663. Glucuronate transport in via proton symport ibuprofen acyl glucuronide, periplasmatic
   proton [periplasm] + ibuprofen acyl glucuronide [periplasm] → proton [cytosol] + ibuprofen acyl glucuronide [cytosol]

664. beta-glucuronidase reaction product export ibuprofen-S, periplasmatic
   ibuprofen-S [cytosol] → ibuprofen-S [periplasm]

665. ibuprofen-S diffusion extracellular to periplasm
   ibuprofen-S [extracellular space] ⇌ ibuprofen-S [periplasm]

666. L-Idonate diffusion extracellular to periplasm
   L-Idonate [extracellular space] ⇌ L-Idonate [periplasm]

667. L-idonate transport via proton symport, reversible, periplasmatic, EC 3.6.3
   proton [periplasm] + L-Idonate [periplasm] ⇌ proton [cytosol] + L-Idonate [cytosol]

668. L-isoleucine diffusion extracellular to periplasm
   L-isoleucine [extracellular space] ⇌ L-isoleucine [periplasm]

669. L-isoleucine transport via ABC system, periplasmatic
   ATP [cytosol] + Water [cytosol] + L-isoleucine [periplasm] → ADP [cytosol] + proton [cytosol] + L-isoleucine [cytosol] + hydrogenphosphate [cytosol]

670. L-isoleucine reversible transport via proton symport, periplasmatic
   proton [periplasm] + L-isoleucine [periplasm] ⇌ proton [cytosol] + L-isoleucine [cytosol]

671. Transport of L-Isoleucine  via Sodium Symport, periplasmatic
   L-isoleucine [periplasm] + Sodium [periplasm] → L-isoleucine [cytosol] + Sodium [cytosol]

672. Indomethacin Glucuronide diffusion extracellular to periplasm
   Indomethacin Glucuronide [extracellular space] ⇌ Indomethacin Glucuronide [periplasm]

673. Glucuronate transport in via proton symport Indomethacin Glucuronide, periplasmatic
   proton [periplasm] + Indomethacin Glucuronide [periplasm] → proton [cytosol] + Indomethacin Glucuronide [cytosol]

674. beta-glucuronidase reaction product export Indomethacin, periplasmatic
   Indomethacin [cytosol] → Indomethacin [periplasm]

675. Indomethacin diffusion extracellular to periplasm
   Indomethacin [extracellular space] ⇌ Indomethacin [periplasm]

676. indole-3-acetate diffusion extracellular to periplasm
   indole-3-acetate [extracellular space] ⇌ indole-3-acetate [periplasm]

677. Indole-3-acetate transport in via proton symport reversible, periplasmatic
   proton [periplasm] + indole-3-acetate [periplasm] ⇌ proton [cytosol] + indole-3-acetate [cytosol]

678. Indole diffusion extracellular to periplasm
   Indole [extracellular space] ⇌ Indole [periplasm]

679. Indole transport via proton symport, reversible, periplasmatic
   proton [periplasm] + Indole [periplasm] ⇌ proton [cytosol] + Indole [cytosol]

680. Inosine diffusion extracellular to periplasm
   Inosine [extracellular space] ⇌ Inosine [periplasm]

681. Inosine Transport in via Proton Symport, Reversible, periplasmatic
   proton [periplasm] + Inosine [periplasm] ⇌ proton [cytosol] + Inosine [cytosol]

682. Indanyl Glucuronide M1 diffusion extracellular to periplasm
   Indanyl Glucuronide M1 [extracellular space] ⇌ Indanyl Glucuronide M1 [periplasm]

683. Glucuronate transport in via proton symport Indanyl Glucuronide M1, periplasmatic
   proton [periplasm] + Indanyl Glucuronide M1 [periplasm] → proton [cytosol] + Indanyl Glucuronide M1 [cytosol]

684. beta-glucuronidase reaction product export Indinavir, periplasmatic
   Indinavir [cytosol] → Indinavir [periplasm]

685. Indinavir diffusion extracellular to periplasm
   Indinavir [extracellular space] ⇌ Indinavir [periplasm]

686. Isethionic acid diffusion extracellular to periplasm
   Isethionic acid [extracellular space] ⇌ Isethionic acid [periplasm]

687. isethionate transport via ABC system, periplasmatic
   ATP [cytosol] + Water [cytosol] + Isethionic acid [periplasm] → ADP [cytosol] + proton [cytosol] + Isethionic acid [cytosol] + hydrogenphosphate [cytosol]

688. Isoniazid diffusion extracellular to periplasm
   Isoniazid [extracellular space] ⇌ Isoniazid [periplasm]

689. Isoniazid permease, periplasmatic
   Isoniazid [periplasm] ⇌ Isoniazid [cytosol]

690. Isosorbide 5-Mononitrate 2-Beta-D-Glucuronide diffusion extracellular to periplasm
   Isosorbide 5-Mononitrate 2-Beta-D-Glucuronide [extracellular space] ⇌ Isosorbide 5-Mononitrate 2-Beta-D-Glucuronide [periplasm]

691. Glucuronate transport in via proton symport Isosorbide 5-Mononitrate 2-Beta-D-Glucuronide, periplasmatic
   proton [periplasm] + Isosorbide 5-Mononitrate 2-Beta-D-Glucuronide [periplasm] → proton [cytosol] + Isosorbide 5-Mononitrate 2-Beta-D-Glucuronide [cytosol]

692. beta-glucuronidase reaction product export Isosorbide 5-Mononitrate, periplasmatic
   Isosorbide 5-Mononitrate [cytosol] → Isosorbide 5-Mononitrate [periplasm]

693. Isosorbide 5-Mononitrate  diffusion extracellular to periplasm
   Isosorbide 5-Mononitrate [extracellular space] ⇌ Isosorbide 5-Mononitrate [periplasm]

694. Ketoprofen Glucuronide diffusion extracellular to periplasm
   Ketoprofen Glucuronide [extracellular space] ⇌ Ketoprofen Glucuronide [periplasm]

695. Glucuronate transport in via proton symport Ketoprofen Glucuronide, periplasmatic
   proton [periplasm] + Ketoprofen Glucuronide [periplasm] → proton [cytosol] + Ketoprofen Glucuronide [cytosol]

696. beta-glucuronidase reaction product export Ketoprofen (2-(3-Benzoylphenyl)Propionic Acid), periplasmatic
   Ketoprofen (2-(3-Benzoylphenyl)Propionic Acid) [cytosol] → Ketoprofen (2-(3-Benzoylphenyl)Propionic Acid) [periplasm]

697. Ketoprofen (2-(3-Benzoylphenyl)Propionic Acid) diffusion extracellular to periplasm
   Ketoprofen (2-(3-Benzoylphenyl)Propionic Acid) [extracellular space] ⇌ Ketoprofen (2-(3-Benzoylphenyl)Propionic Acid) [periplasm]

698. potassium diffusion extracellular to periplasm
   potassium [extracellular space] ⇌ potassium [periplasm]

699. potassium transport via uniport reversible (facilitated diffusion), periplasmatic
   potassium [periplasm] ⇌ potassium [cytosol]

700. potassium proton antiporter irreversible, periplasmatic
   proton [periplasm] + potassium [cytosol] → proton [cytosol] + potassium [periplasm]

701. Lactulose diffusion extracellular to periplasm
   Lactulose [extracellular space] ⇌ Lactulose [periplasm]

702. Lactulose transport via proton symport, periplasmatic
   proton [periplasm] + Lactulose [periplasm] ⇌ proton [cytosol] + Lactulose [cytosol]

703. D-lactate diffusion extracellular to periplasm
   D-lactate [extracellular space] ⇌ D-lactate [periplasm]

704. D-Lactate Transport via Proton Symport, periplasmatic
   proton [periplasm] + D-lactate [periplasm] ⇌ proton [cytosol] + D-lactate [cytosol]

705. L-lactate diffusion extracellular to periplasm
   L-lactate [extracellular space] ⇌ L-lactate [periplasm]

706. L-Lactate Reversible Transport via Proton Symport, periplasmatic
   proton [periplasm] + L-lactate [periplasm] ⇌ proton [cytosol] + L-lactate [cytosol]

707. Lactose diffusion extracellular to periplasm
   Lactose [extracellular space] ⇌ Lactose [periplasm]

708. lactose transport via ABC system (import), periplasmatic
   ATP [cytosol] + Water [cytosol] + Lactose [periplasm] → ADP [cytosol] + proton [cytosol] + Lactose [cytosol] + hydrogenphosphate [cytosol]

709. Lactose transport via proton symport, periplasmatic
   proton [periplasm] + Lactose [periplasm] ⇌ proton [cytosol] + Lactose [cytosol]

710. L-cysteate(1-) diffusion extracellular to periplasm
   L-cysteate(1-) [extracellular space] ⇌ L-cysteate(1-) [periplasm]

711. L-cysteate transport via ABC system, periplasmatic
   L-cysteate(1-) [periplasm] + ATP [cytosol] + Water [cytosol] → L-cysteate(1-) [cytosol] + ADP [cytosol] + proton [cytosol] + hydrogenphosphate [cytosol]

712. L-leucine diffusion extracellular to periplasm
   L-leucine [extracellular space] ⇌ L-leucine [periplasm]

713. L-leucine transport via ABC system, periplasmatic
   ATP [cytosol] + Water [cytosol] + L-leucine [periplasm] → ADP [cytosol] + proton [cytosol] + L-leucine [cytosol] + hydrogenphosphate [cytosol]

714. L-leucine reversible transport via proton symport, periplasmatic
   proton [periplasm] + L-leucine [periplasm] ⇌ proton [cytosol] + L-leucine [cytosol]

715. Transport of L-Leucine via Sodium Symport, periplasmatic
   L-leucine [periplasm] + Sodium [periplasm] → L-leucine [cytosol] + Sodium [cytosol]

716. beta-glucuronidase reaction product export Losartan-E3174/ losartan-M6, periplasmatic
   Losartan-E3174/ losartan-M6 [cytosol] → Losartan-E3174/ losartan-M6 [periplasm]

717. Losartan-E3174/ losartan-M6 diffusion extracellular to periplasm
   Losartan-E3174/ losartan-M6 [extracellular space] ⇌ Losartan-E3174/ losartan-M6 [periplasm]

718. Losartan-N1-glucuronide diffusion extracellular to periplasm
   Losartan-N1-glucuronide [extracellular space] ⇌ Losartan-N1-glucuronide [periplasm]

719. Glucuronate transport in via proton symport Losartan-N1-glucuronide, periplasmatic
   proton [periplasm] + Losartan-N1-glucuronide [periplasm] → proton [cytosol] + Losartan-N1-glucuronide [cytosol]

720. Losartan-M4 (glucuronide derivative) diffusion extracellular to periplasm
   Losartan-M4 (glucuronide derivative) [extracellular space] ⇌ Losartan-M4 (glucuronide derivative) [periplasm]

721. Glucuronate transport in via proton symport Losartan-M4 (glucuronide derivative), periplasmatic
   proton [periplasm] + Losartan-M4 (glucuronide derivative) [periplasm] → proton [cytosol] + Losartan-M4 (glucuronide derivative) [cytosol]

722. Losartan-N2-glucuronide / Losartan-M7 diffusion extracellular to periplasm
   Losartan-N2-glucuronide / Losartan-M7 [extracellular space] ⇌ Losartan-N2-glucuronide / Losartan-M7 [periplasm]

723. Glucuronate transport in via proton symport Losartan-N2-glucuronide / Losartan-M7, periplasmatic
   proton [periplasm] + Losartan-N2-glucuronide / Losartan-M7 [periplasm] → proton [cytosol] + Losartan-N2-glucuronide / Losartan-M7 [cytosol]

724. beta-glucuronidase reaction product export Losartan, periplasmatic
   Losartan [cytosol] → Losartan [periplasm]

725. Losartan diffusion extracellular to periplasm
   Losartan [extracellular space] ⇌ Losartan [periplasm]

726. Glycodeoxycholic Acid diffusion extracellular to periplasm
   Glycodeoxycholic Acid [extracellular space] ⇌ Glycodeoxycholic Acid [periplasm]

727. Maltohexaose diffusion extracellular to periplasm
   Maltohexaose [extracellular space] ⇌ Maltohexaose [periplasm]

728. maltohexaose transport via ABC system, periplasmatic
   ATP [cytosol] + Water [cytosol] + Maltohexaose [periplasm] → ADP [cytosol] + proton [cytosol] + Maltohexaose [cytosol] + hydrogenphosphate [cytosol]

729. maltotriose diffusion extracellular to periplasm
   maltotriose [extracellular space] ⇌ maltotriose [periplasm]

730. Maltotriose transport via ABC system, periplasmatic, EC 3.6.3
   ATP [cytosol] + Water [cytosol] + maltotriose [periplasm] → ADP [cytosol] + proton [cytosol] + maltotriose [cytosol] + hydrogenphosphate [cytosol]

731. Maltose diffusion extracellular to periplasm
   Maltose [extracellular space] ⇌ Maltose [periplasm]

732. maltose transport via ABC system, periplasmatic, EC 3.6.3.19
   ATP [cytosol] + Water [cytosol] + Maltose [periplasm] → ADP [cytosol] + proton [cytosol] + Maltose [cytosol] + hydrogenphosphate [cytosol]

733. maltose transport via PEP:Pyr PTS, periplasmatic
   Maltose [periplasm] + Phosphoenolpyruvate [cytosol] → Maltose 6-phosphate [cytosol] + Pyruvate [cytosol]

734. (S)-malate(2-) diffusion extracellular to periplasm
   L-malate [extracellular space] ⇌ L-malate [periplasm]

735. Malate transport via proton symport (2 H), periplasmatic
   2 proton [periplasm] + L-malate [periplasm] → 2 proton [cytosol] + L-malate [cytosol]

736. L-malate reversible transport via proton symport, periplasmatic
   proton [periplasm] + L-malate [periplasm] ⇌ proton [cytosol] + L-malate [cytosol]

737. D-Mannose 6-phosphate diffusion extracellular to periplasm
   D-Mannose 6-phosphate [extracellular space] ⇌ D-Mannose 6-phosphate [periplasm]

738. Mannose-6-phosphate transport via phosphate antiport, periplasmatic
   D-Mannose 6-phosphate [periplasm] + 2 hydrogenphosphate [cytosol] → D-Mannose 6-phosphate [cytosol] + 2 hydrogenphosphate [periplasm]

739. mannotriose (beta-1,4) diffusion extracellular to periplasm
   mannotriose (beta-1,4) [extracellular space] ⇌ mannotriose (beta-1,4) [periplasm]

740. mannotriose transport via ABC transporter, periplasmatic
   ATP [cytosol] + Water [cytosol] + mannotriose (beta-1,4) [periplasm] → ADP [cytosol] + proton [cytosol] + mannotriose (beta-1,4) [cytosol] + hydrogenphosphate [cytosol]

741. D-Mannose diffusion extracellular to periplasm
   D-Mannose [extracellular space] ⇌ D-Mannose [periplasm]

742. mannose transport via ABC transporter, periplasmatic
   ATP [cytosol] + Water [cytosol] + D-Mannose [periplasm] → ADP [cytosol] + proton [cytosol] + D-Mannose [cytosol] + hydrogenphosphate [cytosol]

743. D-mannose transport via PEP:Pyr PTS, periplasmatic
   D-Mannose [periplasm] + Phosphoenolpyruvate [cytosol] → D-Mannose 6-phosphate [cytosol] + Pyruvate [cytosol]

744. Midazolam-Glucuronide diffusion extracellular to periplasm
   Midazolam-Glucuronide [extracellular space] ⇌ Midazolam-Glucuronide [periplasm]

745. Glucuronate transport in via proton symport Midazolam-glucuronide, periplasmatic
   proton [periplasm] + Midazolam-Glucuronide [periplasm] → proton [cytosol] + Midazolam-Glucuronide [cytosol]

746. Midazolam Glucuronide diffusion extracellular to periplasm
   Midazolam Glucuronide [extracellular space] ⇌ Midazolam Glucuronide [periplasm]

747. Glucuronate transport in via proton symport Midazolam Glucuronide, periplasmatic
   proton [periplasm] + Midazolam Glucuronide [periplasm] → proton [cytosol] + Midazolam Glucuronide [cytosol]

748. beta-glucuronidase reaction product export Midazolam, periplasmatic
   Midazolam [cytosol] → Midazolam [periplasm]

749. Midazolam diffusion extracellular to periplasm
   Midazolam [extracellular space] ⇌ Midazolam [periplasm]

750. Melibiose diffusion extracellular to periplasm
   Melibiose [extracellular space] ⇌ Melibiose [periplasm]

751. Melibiose transport in via symport, reversible, periplasmatic
   proton [periplasm] + Melibiose [periplasm] ⇌ proton [cytosol] + Melibiose [cytosol]

752. methanol diffusion extracellular to periplasm
   methanol [extracellular space] ⇌ methanol [periplasm]

753. Methanol Diffusion, periplasmatic
   methanol [periplasm] ⇌ methanol [cytosol]

754. L-methionyl-L-alanine diffusion extracellular to periplasm
   L-methionyl-L-alanine [extracellular space] ⇌ L-methionyl-L-alanine [periplasm]

755. L-methionyl-L-alanine transport via ABC system, periplasmatic
   ATP [cytosol] + Water [cytosol] + L-methionyl-L-alanine [periplasm] → ADP [cytosol] + proton [cytosol] + L-methionyl-L-alanine [cytosol] + hydrogenphosphate [cytosol]

756. L-methionine-R-sulfoxide diffusion extracellular to periplasm
   L-methionine-R-sulfoxide [extracellular space] ⇌ L-methionine-R-sulfoxide [periplasm]

757. L-methionine R-oxide transport via ABC system, periplasmatic
   ATP [cytosol] + Water [cytosol] + L-methionine-R-sulfoxide [periplasm] → ADP [cytosol] + proton [cytosol] + L-methionine-R-sulfoxide [cytosol] + hydrogenphosphate [cytosol]

758. L-Methionine Sulfoxide diffusion extracellular to periplasm
   L-Methionine Sulfoxide [extracellular space] ⇌ L-Methionine Sulfoxide [periplasm]

759. L-methionine S-oxide transport via ABC system, periplasmatic
   ATP [cytosol] + Water [cytosol] + L-Methionine Sulfoxide [periplasm] → ADP [cytosol] + proton [cytosol] + L-Methionine Sulfoxide [cytosol] + hydrogenphosphate [cytosol]

760. D-Methionine diffusion extracellular to periplasm
   D-Methionine [extracellular space] ⇌ D-Methionine [periplasm]

761. D-methionine transport via ABC system, periplasmatic
   ATP [cytosol] + Water [cytosol] + D-Methionine [periplasm] → ADP [cytosol] + proton [cytosol] + D-Methionine [cytosol] + hydrogenphosphate [cytosol]

762. L-methionine diffusion extracellular to periplasm
   L-methionine [extracellular space] ⇌ L-methionine [periplasm]

763. magnesium diffusion extracellular to periplasm
   magnesium [extracellular space] ⇌ magnesium [periplasm]

764. magnesium transport via ABC system, periplasmatic
   ATP [cytosol] + Water [cytosol] + magnesium [periplasm] → ADP [cytosol] + proton [cytosol] + magnesium [cytosol] + hydrogenphosphate [cytosol]

765. magnesium transport in/out via permease (no H+), periplasmatic
   magnesium [cytosol] ⇌ magnesium [periplasm]

766. Misonidazole Glucuronide diffusion extracellular to periplasm
   Misonidazole Glucuronide [extracellular space] ⇌ Misonidazole Glucuronide [periplasm]

767. Glucuronate transport in via proton symport Misonidazole Glucuronide, periplasmatic
   proton [periplasm] + Misonidazole Glucuronide [periplasm] → proton [cytosol] + Misonidazole Glucuronide [cytosol]

768. beta-glucuronidase reaction product export Misonidazole, periplasmatic
   Misonidazole [cytosol] → Misonidazole [periplasm]

769. Misonidazole diffusion extracellular to periplasm
   Misonidazole [extracellular space] ⇌ Misonidazole [periplasm]

770. Menaquinone Secretion/ Uptake (Menaquinone 8), periplasmatic
   Menaquinone 8 [cytosol] ⇌ Menaquinone 8 [periplasm]

771. Menaquinone 8 diffusion extracellular to periplasm
   Menaquinone 8 [extracellular space] ⇌ Menaquinone 8 [periplasm]

772. Mn2+ diffusion extracellular to periplasm
   Mn2+ [extracellular space] ⇌ Mn2+ [periplasm]

773. manganese transport via ABC system, periplasmatic
   ATP [cytosol] + Water [cytosol] + Mn2+ [periplasm] → ADP [cytosol] + proton [cytosol] + Mn2+ [cytosol] + hydrogenphosphate [cytosol]